Lactobacillus delbrueckii subsp. delbrueckii strain TUA4408L (Tjmoutinho/Lactobacillus): Glycolysis / Gluconeogenesis
Organism: Lactobacillus delbrueckii subsp. delbrueckii
19 reactions and 26 genes.
The model file names no subsystems; reactions are grouped by the subsystem or pathway that their identifiers have in BiGG, VMH, KEGG or MetaCyc, so a group may be only a fragment of its pathway.

- ATP + Oxaloacetate → ADP + CO2 + Phosphoenolpyruvate in the cytosol. ATP:oxaloacetate carboxy-lyase (transphosphorylating;phosphoenolpyruvate-forming) (EC 4.1.1.49), encoded by 83684_._7_._peg_._1814 or 83684_._7_._peg_._1815.
- Oxaloacetate + ITP ⇌ CO2 + Phosphoenolpyruvate + IDP in the cytosol. ITP:oxaloacetate carboxy-lyase (adding ITP; phosphoenolpyruvate-forming) (EC 4.1.1.32), encoded by 83684_._7_._peg_._1824.
- ATP + Pyruvate ⇌ ADP + Phosphoenolpyruvate + H+ in the cytosol. ATP:pyruvate 2-O-phosphotransferase (EC 2.7.1.40), encoded by 83684_._7_._peg_._1845.
- 2-Phospho-D-glycerate ⇌ H2O + Phosphoenolpyruvate in the cytosol. 2-phospho-D-glycerate hydro-lyase (phosphoenolpyruvate-forming) (EC 4.2.1.11), encoded by 83684_._7_._peg_._213.
- H2O + Salicin-6P → beta-D-Glucose 6-phosphate + Saligenin in the cytosol. Salicin 6-phosphate glucohydrolase (EC 3.2.1.86), encoded by (83684_._7_._peg_._1121 or 83684_._7_._peg_._1189 or 83684_._7_._peg_._1347 or 83684_._7_._peg_._153 or 83684_._7_._peg_._154) or (83684_._7_._peg_._1121 or 83684_._7_._peg_._1189 or 83684_._7_._peg_._1347 or 83684_._7_._peg_._153 or 83684_._7_._peg_._154).
- beta-D-Glucose 6-phosphate ⇌ D-fructose-6-phosphate in the cytosol. beta-D-Glucose 6-phosphate ketol-isomerase (EC 5.3.1.9), encoded by 83684_._7_._peg_._1708.
- ATP + beta-D-Glucose ⇌ ADP + H+ + beta-D-Glucose 6-phosphate in the cytosol. ATP:beta-D-glucose 6-phosphotransferase (EC 2.7.1.1, 2.7.1.2), encoded by 83684_._7_._peg_._1178.
- D-glucose-6-phosphate ⇌ beta-D-Glucose 6-phosphate in the cytosol. alpha-D-Glucose 6-phosphate ketol-isomerase (EC 5.1.3.15, 5.3.1.9), encoded by 83684_._7_._peg_._1708.
- NAD + Phosphate + Glyceraldehyde3-phosphate ⇌ NADH + H+ + 1,3-Bisphospho-D-glycerate in the cytosol. D-Glyceraldehyde-3-phosphate:NAD+ oxidoreductase(phosphorylating) (EC 1.2.1.12, 1.2.1.59), encoded by 83684_._7_._peg_._1658.
- ATP + 3-Phosphoglycerate ⇌ ADP + 1,3-Bisphospho-D-glycerate in the cytosol. ATP:3-phospho-D-glycerate 1-phosphotransferase (EC 2.7.2.3), encoded by 83684_._7_._peg_._1659.
- H+ + 1,3-Bisphospho-D-glycerate ⇌ DPG in the cytosol. 3-phospho-D-glycerate 1,2-phosphomutase (EC 5.4.2.1, 5.4.2.4), encoded by 83684_._7_._peg_._663.
- Oxaloacetate + GTP → CO2 + GDP + Phosphoenolpyruvate in the cytosol. GTP:oxaloacetate carboxy-lyase (adding GTP;phosphoenolpyruvate-forming) (EC 4.1.1.32), encoded by 83684_._7_._peg_._1824.
- NAD + L-Lactate ⇌ NADH + Pyruvate + H+ in the cytosol. (S)-Lactate:NAD+ oxidoreductase (EC 1.1.1.27), encoded by (83684_._7_._peg_._1149 or 83684_._7_._peg_._1179) or (83684_._7_._peg_._1149 or 83684_._7_._peg_._1179).
- Glyceraldehyde3-phosphate ⇌ Glycerone-phosphate in the cytosol. D-glyceraldehyde-3-phosphate aldose-ketose-isomerase (EC 5.3.1.1), encoded by 83684_._7_._peg_._1660.
- H2O + Arbutin-6P → Quinol + beta-D-Glucose 6-phosphate in the cytosol. Arbutin 6-phosphate glucohydrolase (EC 3.2.1.86), encoded by (83684_._7_._peg_._1121 or 83684_._7_._peg_._1189 or 83684_._7_._peg_._1347 or 83684_._7_._peg_._153 or 83684_._7_._peg_._154) or (83684_._7_._peg_._1121 or 83684_._7_._peg_._1189 or 83684_._7_._peg_._1347 or 83684_._7_._peg_._153 or 83684_._7_._peg_._154).
- 2-Phospho-D-glycerate ⇌ 3-Phosphoglycerate in the cytosol. 2-Phospho-D-glycerate 2,3-phosphomutase (EC 5.4.2.1, 5.4.2.11, 5.4.2.12), encoded by 83684_._7_._peg_._1311 or 83684_._7_._peg_._618 or 83684_._7_._peg_._762.
- NAD + Ethanol ⇌ NADH + H+ + Acetaldehyde in the cytosol. Ethanol:NAD+ oxidoreductase (EC 1.1.1.1, 1.1.1.71), encoded by (83684_._7_._peg_._1917 or 83684_._7_._peg_._2017 or 83684_._7_._peg_._595) or (83684_._7_._peg_._1917 or 83684_._7_._peg_._2017 or 83684_._7_._peg_._595).
- Glucose-1-phosphate ⇌ D-glucose-6-phosphate in the cytosol. alpha-D-Glucose 1-phosphate 1,6-phosphomutase (EC 5.4.2.2, 5.4.2.5), encoded by 83684_._7_._peg_._1265.
- D-Glucose ⇌ beta-D-Glucose in the cytosol. D-glucose 1-epimerase (EC 5.1.3.3), encoded by 83684_._7_._peg_._649.

Genes: 83684_._7_._peg_._1814, 83684_._7_._peg_._1815, 83684_._7_._peg_._1824, 83684_._7_._peg_._1845, 83684_._7_._peg_._1121, 83684_._7_._peg_._1189, 83684_._7_._peg_._1347, 83684_._7_._peg_._153, 83684_._7_._peg_._154, 83684_._7_._peg_._1658, 83684_._7_._peg_._1708, 83684_._7_._peg_._1149, 83684_._7_._peg_._1179, 83684_._7_._peg_._1660, 83684_._7_._peg_._1178, 83684_._7_._peg_._1659, 83684_._7_._peg_._1311, 83684_._7_._peg_._618, 83684_._7_._peg_._762, 83684_._7_._peg_._1917, 83684_._7_._peg_._2017, 83684_._7_._peg_._595, 83684_._7_._peg_._213, 83684_._7_._peg_._663, 83684_._7_._peg_._1265, 83684_._7_._peg_._649